# Acarbose and validamycin biosynthesis - Azoarcus sp. DN11
KEGG pathway azd00525
Organism: Azoarcus sp. DN11 (Prokaryotes > Bacteria > Betaproteobacteria > Azoarcus)
Projected from a reference pathway through KEGG orthologs, so not all of it need apply to this organism.
Class: Metabolism > Biosynthesis of other secondary metabolites

[Reactions]
* D-Glucose 1-phosphate => dTDP-glucose. dTTP + D-Glucose 1-phosphate <=> Diphosphate + dTDP-glucose (R02328, EC 2.7.7.24). Catalysed by glucose-1-phosphate thymidylyltransferase: rfbA (CDA09_18425), rfbA (CDA09_20390).
* dTDP-glucose => dTDP-4-oxo-6-deoxy-D-glucose. dTDP-glucose <=> dTDP-4-oxo-6-deoxy-D-glucose + H2O (R06513, EC 4.2.1.46). Catalysed by dTDP-glucose 4,6-dehydratase: rfbB (CDA09_18430), rfbB (CDA09_20395).
